SRR9222124.asm1 (Gibbons-Lab/2021_microbiome_course_data): Nucleotide Salvage Pathway
Organism: an organism or community that the file does not name
121 reactions and 60 genes.
The model file names no subsystems; reactions are grouped by the subsystem or pathway that their identifiers have in BiGG, VMH, KEGG or MetaCyc, so a group may be only a fragment of its pathway.

reaction | equation | compartment | EC | gene rule | PMID
23PDE2pp: 2',3'-cyclic-nucleotide phosphodiesterase (UMP) (periplasm) | 2',3'-Cyclic UMP + H2O -> 3 UMP + H+ | periplasm | 3.1.4.16 | k79_97_34 | -
3NTD2pp: 3'-nucleotidase (UMP) (periplasm) | 3 UMP + H2O -> Phosphate + Uridine | periplasm | 3.1.3.6 | k79_55_72 or k79_97_34 | -
23PDE4pp: 2',3'-cyclic-nucleotide phosphodiesterase (CMP) (periplasm) | 2',3'-Cyclic CMP + H2O -> 3 CMP + H+ | periplasm | 3.1.4.16 | k79_97_34 | -
3NTD4pp: 3'-nucleotidase (CMP) (periplasm) | 3 CMP + H2O -> Cytidine + Phosphate | periplasm | 3.1.3.6 | k79_115_48 or k79_55_72 or k79_97_34 | -
23PDE7pp: 2',3'-cyclic-nucleotide phosphodiesterase (AMP) (periplasm) | 2',3'-Cyclic AMP + H2O -> 3 AMP + H+ | periplasm | 3.1.4.16 | k79_97_34 | -
3NTD7pp: 3'-nucleotidase (AMP) (periplasm) | 3 AMP + H2O -> Adenosine + Phosphate | periplasm | 3.1.3.6 | k79_115_48 or k79_55_72 or k79_97_34 | -
23PDE9pp: 2',3'-cyclic-nucleotide phosphodiesterase (GMP) (periplasm) | 2',3'-Cyclic GMP + H2O -> Guanosine 3 phosphate + H+ | periplasm | 3.1.4.16 | k79_97_34 | -
3NTD9pp: 3'-nucleotidase (GMP) (periplasm) | Guanosine 3 phosphate + H2O -> Guanosine + Phosphate | periplasm | 3.1.3.6 | k79_55_72 or k79_97_34 | -
ADK1: Adenylate kinase | AMP + ATP <-> 2 ADP | cytosol | 2.7.4.3 | k79_89_56 | -
ADK3: Adentylate kinase (GTP) | AMP + GTP <-> ADP + GDP | cytosol | 2.7.4.10, 2.7.4.4 | k79_79_10 or k79_89_56 | -
ADNCYC: Adenylate cyclase | ATP -> CAMP + Diphosphate | cytosol | 4.6.1.1 | k79_31_67 | -
PDE1: 3',5'-cyclic-nucleotide phosphodiesterase | CAMP + H2O -> AMP + H+ | cytosol | 3.1.4.17, 3.1.4.53 | k79_49_61 or k79_87_25 | -
ADPRDP: ADPribose diphosphatase | ADPribose + H2O -> AMP + 2 H+ + Alpha-D-Ribose 5-phosphate | cytosol | 3.6.1.13 | k79_66_75 or k79_89_81 or k79_97_71 | -
AP4AS: Ap4A synthetase | 2 ATP + H+ -> P1,P4-Bis(5'-adenosyl) tetraphosphate + Diphosphate | cytosol | 2.7.7 | k79_103_22 | -
AP4AH: Ap4A hydrolase | P1,P4-Bis(5'-adenosyl) tetraphosphate + H2O -> 2 ADP + 2 H+ | cytosol | 3.6.1.41 | - | -
ATPHs: ATP amine hydrolysis (spontaneous) | ATP + H2O + H+ -> ITP + Ammonium | cytosol | 3.5.4.17, 3.5.4.18 | none (spontaneous) | -
ADK4: Adentylate kinase (ITP) | AMP + ITP <-> ADP + IDP | cytosol | - | k79_89_56 | -
NTP10: Nucleoside-triphosphatase (ITP) | H2O + ITP -> H+ + IDP + Phosphate | cytosol | 3.6.1.5 | k79_55_5 | -
NTPP9: Nucleoside triphosphate pyrophosphorylase (itp) | H2O + ITP -> H+ + IMP + Diphosphate | cytosol | 3.6.1.-, 3.6.1.8, 3.6.1.9 | k79_68_12 | -
NTD11: 5'-nucleotidase (IMP) | H2O + IMP -> Inosine + Phosphate | cytosol | 3.1.3.5, 3.1.3.99 | k79_115_48 or k79_11_10 or k79_79_118 | -
PUNP5: Purine-nucleoside phosphorylase (Inosine) | Inosine + Phosphate <-> Hypoxanthine + Alpha-D-Ribose 1-phosphate | cytosol | 2.4.2.1, 2.4.2.15 | k79_79_61 | -
HXPRT: Hypoxanthine phosphoribosyltransferase (Hypoxanthine) | Hypoxanthine + 5-Phospho-alpha-D-ribose 1-diphosphate -> IMP + Diphosphate | cytosol | 2.4.2.8 | k79_24_2 or k79_89_97 | -
PUNP6: Purine-nucleoside phosphorylase (Deoxyinosine) | Deoxyinosine + Phosphate <-> 2-Deoxy-D-ribose 1-phosphate + Hypoxanthine | cytosol | 2.4.2.1, 2.4.2.4 | k79_79_61 | -
DURIPP: Deoxyuridine phosphorylase | Deoxyuridine + Phosphate <-> 2-Deoxy-D-ribose 1-phosphate + Uracil | cytosol | 2.4.2.1, 2.4.2.2, 2.4.2.3, 2.4.2.4 | k79_79_48 or k79_79_61 | -
PUNP2: Purine-nucleoside phosphorylase (Deoxyadenosine) | Deoxyadenosine + Phosphate <-> 2-Deoxy-D-ribose 1-phosphate + Adenine | cytosol | 2.4.2.1 | k79_79_61 | -
PUNP4: Purine-nucleoside phosphorylase (Deoxyguanosine) | Deoxyguanosine + Phosphate <-> 2-Deoxy-D-ribose 1-phosphate + Guanine | cytosol | 2.4.2.1, 2.4.2.4 | k79_79_61 | -
TMDPP: Thymidine phosphorylase | Phosphate + Thymidine <-> 2-Deoxy-D-ribose 1-phosphate + Thymine | cytosol | 2.4.2.2, 2.4.2.4 | k79_79_48 | -
GUAD: Guanine deaminase | Guanine + H2O + H+ -> Ammonium + Xanthine | cytosol | 3.5.4.3 | k79_121_27 or k79_28_8 or k79_66_7 | -
PUNP7: Purine-nucleoside phosphorylase (Xanthosine) | Phosphate + Xanthosine <-> Alpha-D-Ribose 1-phosphate + Xanthine | cytosol | 2.4.2.-, 2.4.2.1 | k79_79_61 | -
PUNP1: Purine-nucleoside phosphorylase (Adenosine) | Adenosine + Phosphate <-> Adenine + Alpha-D-Ribose 1-phosphate | cytosol | 2.4.2.1 | k79_79_61 | -
ADD: Adenine deaminase | Adenine + H2O + H+ -> Hypoxanthine + Ammonium | cytosol | 3.5.4.2 | k79_121_26 or k79_69_3 | -
ADPT: Adenine phosphoribosyltransferase | Adenine + 5-Phospho-alpha-D-ribose 1-diphosphate -> AMP + Diphosphate | cytosol | 2.4.2.7, 2.4.2.8 | k79_107_6 or k79_24_2 or k79_49_37 or k79_79_92 | -
PUNP3: Purine-nucleoside phosphorylase (Guanosine) | Guanosine + Phosphate <-> Guanine + Alpha-D-Ribose 1-phosphate | cytosol | 2.4.2.1, 2.4.2.15 | k79_79_61 | -
GUAPRT: Guanine phosphoribosyltransferase | Guanine + 5-Phospho-alpha-D-ribose 1-diphosphate -> GMP + Diphosphate | cytosol | 2.4.2.22, 2.4.2.7, 2.4.2.8 | k79_24_2 or k79_49_37 or k79_79_92 or k79_89_97 | -
GK1: Guanylate kinase (GMP:ATP) | ATP + GMP <-> ADP + GDP | cytosol | 2.7.4.8 | k79_79_10 | -
NTD9: 5'-nucleotidase (GMP) | GMP + H2O -> Guanosine + Phosphate | cytosol | 3.1.3.5 | k79_115_48 or k79_11_10 or k79_97_34 | -
PYNP2r: Pyrimidine-nucleoside phosphorylase (uracil) | Phosphate + Uridine <-> Alpha-D-Ribose 1-phosphate + Uracil | cytosol | 2.4.2.2, 2.4.2.3 | k79_79_48 | -
UPPRT: Uracil phosphoribosyltransferase | 5-Phospho-alpha-D-ribose 1-diphosphate + Uracil -> Diphosphate + UMP | cytosol | 2.4.2.9 | k79_122_6 or k79_89_97 | -
NTD2: 5'-nucleotidase (UMP) | H2O + UMP -> Phosphate + Uridine | cytosol | 3.1.3.5 | k79_115_48 or k79_11_10 or k79_97_34 | -
URIK1: Uridine kinase  ATPUridine | ATP + Uridine -> ADP + H+ + UMP | cytosol | 2.7.1.213, 2.7.1.48 | k79_58_14 | -
UMPK: UMP kinase | ATP + UMP <-> ADP + UDP | cytosol | 2.7.4.14, 2.7.4.22, 2.7.4.4 | k79_19_15 or k79_79_30 or (k79_19_15 and k79_79_30) | -
URIK2: Uridine kinase (GTP:Uridine) | GTP + Uridine -> GDP + H+ + UMP | cytosol | 2.7.1.48 | k79_58_14 | -
XPPT: Xanthine phosphoribosyltransferase | 5-Phospho-alpha-D-ribose 1-diphosphate + Xanthine -> Diphosphate + Xanthosine 5'-phosphate | cytosol | 2.4.2.22, 2.4.2.8 | k79_107_6 or k79_24_2 or k79_89_97 | -
NTD10: 5'-nucleotidase (XMP) | H2O + Xanthosine 5'-phosphate -> Phosphate + Xanthosine | cytosol | 3.1.3.5 | k79_115_48 or k79_11_10 or k79_97_34 | -
CSND: Cytosine deaminase | Cytosine + H2O + H+ -> Ammonium + Uracil | cytosol | 3.5.4.1 | k79_28_8 | -
CYTK1: Cytidylate kinase (CMP) | ATP + CMP <-> ADP + CDP | cytosol | 2.7.4.14, 2.7.4.25 | k79_79_30 | -
NDPK3: Nucleoside-diphosphate kinase (ATP:CDP) | ATP + CDP <-> ADP + CTP | cytosol | 2.7.4.6 | k79_73_13 or k79_89_56 | -
NTP5: Nucleoside-triphosphatase (CTP) | CTP + H2O -> CDP + H+ + Phosphate | cytosol | 3.6.1.15, 3.6.1.5 | k79_55_5 or k79_68_13 | -
PYK4: Pyruvate kinase(4) | CDP + H+ + Phosphoenolpyruvate -> CTP + Pyruvate | cytosol | 2.7.1.40 | k79_73_13 | -
NTPP4: Nucleoside triphosphate pyrophosphorylase (ctp) | CTP + H2O -> CMP + H+ + Diphosphate | cytosol | 3.6.1.65, 3.6.1.8, 3.6.1.9 | k79_66_75 | -
RNTR3: Ribonucleoside triphosphate reductase  CTP | CTP + Reduced thioredoxin -> DCTP + H2O + Oxidized thioredoxin | cytosol | 1.17.4.2 | k79_44_35 or k79_89_166 or k79_94_9 or (k79_44_28 and k79_44_35) | -
DCTPD: DCTP deaminase | DCTP + H2O + H+ -> DUTP + Ammonium | cytosol | 3.5.4.13 | k79_28_8 | -
DUTPDP: DUTP diphosphatase | DUTP + H2O -> DUMP + H+ + Diphosphate | cytosol | 3.6.1.-, 3.6.1.23, 3.6.1.9 | k79_66_75 | -
NTD1: 5'-nucleotidase (dUMP) | DUMP + H2O -> Deoxyuridine + Phosphate | cytosol | 3.1.3.5, 3.1.3.89 | k79_115_48 or k79_97_34 | -
DURIK1: Deoxyuridine kinase (ATP:Deoxyuridine) | ATP + Deoxyuridine -> ADP + DUMP + H+ | cytosol | 2.7.1.145, 2.7.1.21 | k79_49_64 | -
TMDS: Thymidylate synthase | DUMP + 5,10-Methylenetetrahydrofolate -> 7,8-Dihydrofolate + DTMP | cytosol | 2.1.1.45 | k79_79_54 | -
DTMPK: DTMP kinase | ATP + DTMP <-> ADP + DTDP | cytosol | 2.7.4.12, 2.7.4.13, 2.7.4.9 | k79_33_10 | -
NDPK4: Nucleoside-diphosphate kinase (ATP:dTDP) | ATP + DTDP <-> ADP + DTTP | cytosol | 2.7.4.6 | k79_89_56 | -
NTPP7: Nucleoside triphosphate pyrophosphorylase (dttp) | DTTP + H2O -> DTMP + H+ + Diphosphate | cytosol | 3.6.1.19, 3.6.1.9 | k79_107_59 or k79_66_75 | -
NTD5: 5'-nucleotidase (dTMP) | DTMP + H2O -> Phosphate + Thymidine | cytosol | 3.1.3.35, 3.1.3.5, 3.1.3.89 | k79_115_48 or k79_97_34 | -
TMDK1: Thymidine kinase (ATP:thymidine) | ATP + Thymidine -> ADP + DTMP + H+ | cytosol | 2.7.1.145, 2.7.1.21 | k79_49_64 | -
URIDK2r: Uridylate kinase (dUMP) | ATP + DUMP <-> ADP + DUDP | cytosol | 2.7.4.13, 2.7.4.4, 2.7.4.9 | k79_19_15 or k79_33_10 or k79_79_30 | -
NDPK6: Nucleoside-diphosphate kinase (ATP:dUDP) | ATP + DUDP <-> ADP + DUTP | cytosol | 2.7.4.6 | k79_89_56 | -
NDPK7: Nucleoside-diphosphate kinase (ATP:dCDP) | ATP + DCDP <-> ADP + DCTP | cytosol | 2.7.4.6 | k79_89_56 | -
NTPP3: Nucleoside triphosphate pyrophosphorylase (dctp) | DCTP + H2O -> DCMP + H+ + Diphosphate | cytosol | 3.6.1.12, 3.6.1.65, 3.6.1.9 | k79_66_75 | -
CYTK2: Cytidylate kinase (dCMP) | ATP + DCMP <-> ADP + DCDP | cytosol | 2.7.4.13, 2.7.4.14, 2.7.4.25 | k79_79_30 | -
NTD3: 5'-nucleotidase (dCMP) | DCMP + H2O -> Deoxycytidine + Phosphate | cytosol | 3.1.3.5, 3.1.3.89 | k79_115_48 or k79_97_34 | -
DCYTD: Deoxycytidine deaminase | Deoxycytidine + H2O + H+ -> Deoxyuridine + Ammonium | cytosol | 3.5.4.5 | k79_28_8 or k79_68_55 | -
RNTR3c: Ribonucleoside-triphosphate reductase (CTP) (flavodoxin) | CTP + Flavodoxin (reduced) - obsolete -> DCTP + Flavodoxin (oxidized) - obsolete + H2O | cytosol | - | k79_44_35 or (k79_44_28 and k79_44_35) | -
RNDR3: Ribonucleoside-diphosphate reductase (CDP) | CDP + Reduced thioredoxin -> DCDP + H2O + Oxidized thioredoxin | cytosol | 1.17.4.1 | k79_19_11 or k79_89_166 or k79_94_9 or (k79_19_11 and k79_19_12) or (k79_19_11 and k79_89_166) or (k79_19_11 and k79_94_9) | -
RNDR3b: Ribonucleoside-diphosphate reductase (CDP) (glutaredoxin) | CDP + Glutaredoxin (reduced) -> DCDP + Glutaredoxin (oxidized) + H2O | cytosol | - | k79_19_11 or (k79_19_11 and k79_19_12) | -
DADK: Deoxyadenylate kinase | ATP + DAMP <-> ADP + DADP | cytosol | 2.7.4.11, 2.7.4.13, 2.7.4.3 | k79_89_56 | -
NDPK8: Nucleoside-diphosphate kinase (ATP:dADP) | ATP + DADP <-> ADP + DATP | cytosol | 2.7.4.6 | k79_89_56 | -
DATPHs: DATP amine hydrolysis (spontaneous) | DATP + H2O + H+ -> DITP(4-) + Ammonium | cytosol | - | none (spontaneous) | -
NTPP10: Nucleoside triphosphate pyrophosphorylase (ditp) | DITP(4-) + H2O -> DIMP C10H12N4O7P + H+ + Diphosphate | cytosol | 3.6.1.-, 3.6.1.66 | k79_68_12 | -
NTD12: 5'-nucleotidase (dIMP) | DIMP C10H12N4O7P + H2O -> Deoxyinosine + Phosphate | cytosol | - | k79_115_48 | -
DGUNC: Diguanylate cyclase | 2 GTP -> Cyclic diguanosine monophosphate + 2 Diphosphate | cytosol | - | k79_103_32 or k79_103_37 or k79_107_10 or k79_49_61 or k79_60_21 or k79_68_122 or k79_83_10 | -
GTPH1: GTP diphosphohydrolase | GTP + 2 H2O -> GMP + 2 H+ + 2 Phosphate | cytosol | 3.6.1.5 | k79_79_91 | -
GTPHs: GTP amine hydrolysis (spontaneous) | GTP + H2O + H+ -> Ammonium + XTP | cytosol | - | none (spontaneous) | -
NTPP11: Nucleoside triphosphate pyrophosphorylase (xtp) | H2O + XTP -> H+ + Diphosphate + Xanthosine 5'-phosphate | cytosol | 3.6.1.-, 3.6.1.66 | k79_68_12 | -
GUACYC: Guanylate cyclase | GTP -> 3',5'-Cyclic GMP + Diphosphate | cytosol | 4.6.1.1, 4.6.1.2 | k79_49_61 or k79_60_21 or k79_68_122 or k79_83_10 | -
PDE4: 3',5'-cyclic-nucleotide phosphodiesterase | 3',5'-Cyclic GMP + H2O -> GMP + H+ | cytosol | 3.1.4.17, 3.1.4.35 | k79_103_9 or k79_107_67 or k79_49_61 or k79_87_25 | -
LDGUNPD: Linear diguanylate phosphodiesterase | 5-Phosphoguanylyl(3->5)guanosine + H2O -> 2 GMP + H+ | cytosol | - | k79_49_61 | -
NDPK1: Nucleoside-diphosphate kinase (ATP:GDP) | ATP + GDP <-> ADP + GTP | cytosol | 2.7.4.6 | k79_73_13 or k79_89_56 | -
NDPK2: Nucleoside-diphosphate kinase (ATP:UDP) | ATP + UDP <-> ADP + UTP | cytosol | 2.7.4.6 | k79_89_56 | -
NTPP8: Nucleoside triphosphate pyrophosphorylase (utp) | H2O + UTP -> H+ + Diphosphate + UMP | cytosol | 3.6.1.8, 3.6.1.9 | k79_107_59 | -
RNTR4: Ribonucleoside triphosphate reductase  UTP | Reduced thioredoxin + UTP -> DUTP + H2O + Oxidized thioredoxin | cytosol | 1.17.4.2 | k79_44_35 or k79_89_166 or k79_94_9 or (k79_44_28 and k79_44_35) | -
RNTR4c: Ribonucleoside-triphosphate reductase (UTP) (flavodoxin) | Flavodoxin (reduced) - obsolete + UTP -> DUTP + Flavodoxin (oxidized) - obsolete + H2O | cytosol | - | k79_44_35 or (k79_44_28 and k79_44_35) | -
NNATr: Nicotinate-nucleotide adenylyltransferase | ATP + H+ + Nicotinate D-ribonucleotide <-> Deamino-NAD+ + Diphosphate | cytosol | 2.7.7.1, 2.7.7.18 | k79_58_11 | -
NTD1pp: 5'-nucleotidase (dUMP) | DUMP + H2O -> Deoxyuridine + Phosphate | periplasm | 3.1.3.5, 3.1.3.89 | k79_97_34 | -
NTD2pp: 5'-nucleotidase (UMP) | H2O + UMP -> Phosphate + Uridine | periplasm | 3.1.3.5 | k79_55_72 or k79_97_34 | -
NTD3pp: 5'-nucleotidase (dCMP) | DCMP + H2O -> Deoxycytidine + Phosphate | periplasm | 3.1.3.5, 3.1.3.89 | k79_97_34 | -
NTD4: 5'-nucleotidase (CMP) | CMP + H2O -> Cytidine + Phosphate | cytosol | 3.1.3.5, 3.1.3.91 | k79_115_48 or k79_11_10 or k79_97_34 | -
CYTD: Cytidine deaminase | Cytidine + H2O + H+ -> Ammonium + Uridine | cytosol | 3.5.4.5 | k79_68_55 | -
CYTDK1: ATP:cytidine 5'-phosphotransferase | ATP + Cytidine -> ADP + CMP + H+ | cytosol | 2.7.1.213, 2.7.1.48 | k79_58_14 | -
CYTDK2: Cytidine kinase (GTP) | Cytidine + GTP -> CMP + GDP + H+ | cytosol | 2.7.1.213, 2.7.1.48 | k79_58_14 | -
NTD5pp: 5'-nucleotidase (dTMP) | DTMP + H2O -> Phosphate + Thymidine | periplasm | 3.1.3.35, 3.1.3.5, 3.1.3.89 | k79_97_34 | -
NTD6: 5'-nucleotidase (dAMP) | DAMP + H2O -> Deoxyadenosine + Phosphate | cytosol | 3.1.3.5, 3.1.3.89 | k79_115_48 or k79_11_10 or k79_97_34 | -
DADA: Deoxyadenosine deaminase | Deoxyadenosine + H2O + H+ -> Deoxyinosine + Ammonium | cytosol | 3.5.4.4 | k79_28_8 | -
NTD6pp: 5'-nucleotidase (dAMP) | DAMP + H2O -> Deoxyadenosine + Phosphate | periplasm | 3.1.3.5, 3.1.3.89 | k79_97_34 | -
NTD7: 5'-nucleotidase (AMP) | AMP + H2O -> Adenosine + Phosphate | cytosol | 3.1.3.5 | k79_115_48 or k79_11_10 or k79_79_118 or k79_97_34 | -
ADA: Adenosine deaminase | Adenosine + H2O + H+ -> Inosine + Ammonium | cytosol | 3.5.4.4 | k79_121_27 or k79_28_8 | -
ADNK1: Adenosine kinase | Adenosine + ATP -> ADP + AMP + H+ | cytosol | 2.7.1.20, 2.7.1.74 | k79_28_5 or k79_89_56 | -
NTP3: Nucleoside-triphosphatase (GTP) | GTP + H2O -> GDP + H+ + Phosphate | cytosol | 3.6.1.15, 3.6.1.5, 3.6.5.1, 3.6.5.2, 3.6.5.3, 3.6.5.4, 3.6.5.5, 3.6.5.6 | k79_103_5 or k79_55_5 or k79_68_20 or k79_89_32 or (k79_68_12 and k79_89_32 and k79_89_33) | -
NTPP2: Nucleoside triphosphate pyrophosphorylase (gtp) | GTP + H2O -> GMP + H+ + Diphosphate | cytosol | 3.6.1.-, 3.6.1.8, 3.6.1.9 | k79_19_11 or k79_66_75 | -
PYK2: Pyruvate kinase(2) | H+ + Phosphoenolpyruvate + UDP -> Pyruvate + UTP | cytosol | 2.7.1.40 | k79_73_13 | -
PYK3: Pyruvate kinase(3) | GDP + H+ + Phosphoenolpyruvate -> GTP + Pyruvate | cytosol | 2.7.1.40 | k79_73_13 | -
RNDR1: Ribonucleoside-diphosphate reductase (ADP) | ADP + Reduced thioredoxin -> DADP + H2O + Oxidized thioredoxin | cytosol | 1.17.4.1 | k79_19_11 or k79_89_166 or k79_94_9 or (k79_19_11 and k79_19_12) or (k79_19_11 and k79_89_166) or (k79_19_11 and k79_94_9) | -
RNDR1b: Ribonucleoside-diphosphate reductase (ADP) (glutaredoxin) | ADP + Glutaredoxin (reduced) -> DADP + Glutaredoxin (oxidized) + H2O | cytosol | - | k79_19_11 or (k79_19_11 and k79_19_12) | -
RNDR2: Ribonucleoside-diphosphate reductase (GDP) | GDP + Reduced thioredoxin -> DGDP + H2O + Oxidized thioredoxin | cytosol | 1.17.4.1 | k79_19_11 or k79_89_166 or k79_94_9 or (k79_19_11 and k79_19_12) or (k79_19_11 and k79_89_166) or (k79_19_11 and k79_94_9) | -
DGK1: Deoxyguanylate kinase (dGMP:ATP) | ATP + DGMP <-> ADP + DGDP | cytosol | 2.7.4.12, 2.7.4.13, 2.7.4.8 | k79_79_10 | -
NDPK5: Nucleoside-diphosphate kinase (ATP:dGDP) | ATP + DGDP <-> ADP + DGTP | cytosol | 2.7.4.6 | k79_89_56 | -
NTPP1: Nucleoside triphosphate pyrophosphorylase (dgtp) | DGTP + H2O -> DGMP + H+ + Diphosphate | cytosol | 3.6.1.-, 3.6.1.19, 3.6.1.9 | k79_66_75 | -
NTD8: 5'-nucleotidase (dGMP) | DGMP + H2O -> Deoxyguanosine + Phosphate | cytosol | 3.1.3.5, 3.1.3.89 | k79_115_48 or k79_11_10 or k79_97_34 | -
RNDR2b: Ribonucleoside-diphosphate reductase (GDP) (glutaredoxin) | GDP + Glutaredoxin (reduced) -> DGDP + Glutaredoxin (oxidized) + H2O | cytosol | - | k79_19_11 or (k79_19_11 and k79_19_12) | -
RNDR4: Ribonucleoside-diphosphate reductase (UDP) | Reduced thioredoxin + UDP -> DUDP + H2O + Oxidized thioredoxin | cytosol | 1.17.4.1 | k79_19_11 or k79_89_166 or k79_94_9 or (k79_19_11 and k79_19_12) or (k79_19_11 and k79_89_166) or (k79_19_11 and k79_94_9) | -
RNDR4b: Ribonucleoside-diphosphate reductase (UDP) (glutaredoxin) | Glutaredoxin (reduced) + UDP -> DUDP + Glutaredoxin (oxidized) + H2O | cytosol | - | k79_19_11 or (k79_19_11 and k79_19_12) | -
RNTR1: Ribonucleoside triphosphate reductase  ATP | ATP + Reduced thioredoxin -> DATP + H2O + Oxidized thioredoxin | cytosol | 1.17.4.2 | k79_44_35 or k79_89_166 or k79_94_9 or (k79_44_28 and k79_44_35) | -
RNTR1c: Ribonucleoside-triphosphate reductase (ATP) (flavodoxin) | ATP + Flavodoxin (reduced) - obsolete -> DATP + Flavodoxin (oxidized) - obsolete + H2O | cytosol | - | k79_44_35 or (k79_44_28 and k79_44_35) | -
RNTR2: Ribonucleoside triphosphate reductase  GTP | GTP + Reduced thioredoxin -> DGTP + H2O + Oxidized thioredoxin | cytosol | 1.17.4.2 | k79_44_35 or k79_89_166 or k79_94_9 or (k79_44_28 and k79_44_35) | -
RNTR2c: Ribonucleoside-triphosphate reductase (GTP) (flavodoxin) | Flavodoxin (reduced) - obsolete + GTP -> DGTP + Flavodoxin (oxidized) - obsolete + H2O | cytosol | - | k79_44_35 or (k79_44_28 and k79_44_35) | -